NAD metabolism in Lachnoclostridium nov ERR2221158
Subsystem of AGORA2 Lachnoclostridium nov ERR2221158, a genome-scale metabolic model of Lachnoclostridium nov ERR2221158, version 2.01. It holds 17 reactions and 13 genes.
Reactions are grouped by the subsystem they have in other AGORA2 strains.

- L-aspartate + H2O + O2 -> Hydrogen peroxide + Ammonium + Oxaloacetate in the cytoplasm. L-aspartate oxidase (EC 1.4.3.16), encoded by ERR2221158.contigs.RAST.CDS.4370.
- L-aspartate + Fumarate -> H+ + Iminoaspartate + Succinate in the cytoplasm. L-aspartate oxidase (EC 1.4.3.16), no gene assigned.
- Dihydroxyacetone phosphate + Iminoaspartate -> 2 H2O + phosphate + quinolinate(2-) in the cytoplasm. quinolinate synthase (EC 4.1.99.-), encoded by ERR2221158.contigs.RAST.CDS.4369.
- 2 H+ + 5-Phospho-alpha-D-ribose 1-diphosphate + quinolinate(2-) -> CO2 + Nicotinate D-ribonucleotide + Diphosphate in the cytoplasm. Nicotinate-Nucleotide Diphosphorylase (Carboxylating) (EC 2.4.2.19), encoded by ERR2221158.contigs.RAST.CDS.4371.
- ATP + H+ + Nicotinate D-ribonucleotide -> Deamino-NAD+ + Diphosphate in the cytoplasm. Nicotinate-Nucleotide Adenylyltransferase (EC 2.7.7.1, 2.7.7.18), encoded by ERR2221158.contigs.RAST.CDS.2992.
- ATP + Deamino-NAD+ + Ammonium -> AMP + H+ + NAD+ + Diphosphate in the cytoplasm. NAD synthase (nh3) (EC 6.3.1.5, 6.3.5.1), encoded by ERR2221158.contigs.RAST.CDS.2498.
- ATP + Deamino-NAD+ + L-glutamine + H2O -> AMP + L-glutamate + H+ + NAD+ + Diphosphate in the cytoplasm. NAD Synthase (Glutamine-Hydrolysing) (EC 6.3.5.1), encoded by ERR2221158.contigs.RAST.CDS.2498.
- 5,6-Dimethylbenzimidazole + Nicotinate D-ribonucleotide -> N1-(5-Phospho-alpha-D-ribosyl)-5,6-dimethylbenzimidazole + H+ + Nicotinate in the cytoplasm. Nicotinate-nucleotide dimethylbenzimidazole phosphoribosyltransferase (EC 2.4.2.21), encoded by ERR2221158.contigs.RAST.CDS.853.
- H+ + Nicotinate + 5-Phospho-alpha-D-ribose 1-diphosphate -> Nicotinate D-ribonucleotide + Diphosphate in the cytoplasm. NAPRTase (EC 2.4.2.11), encoded by ERR2221158.contigs.RAST.CDS.1229.
- H2O + Nicotinate D-ribonucleotide -> Nicotinate D-ribonucleoside + phosphate in the cytoplasm. Nicotinate D-Ribonucleotide Phosphohydrolase (EC 3.1.3.-, 3.1.3.5), encoded by ERR2221158.contigs.RAST.CDS.4575.
- H+ + Nicotinate + alpha-D-Ribose 1-phosphate <-> Nicotinate D-ribonucleoside + phosphate in the cytoplasm. nucleotide phosphatase (EC 2.4.2.1), encoded by ERR2221158.contigs.RAST.CDS.1980 or ERR2221158.contigs.RAST.CDS.3748.
- L-aspartate + O2 -> Hydrogen peroxide + H+ + Iminoaspartate in the cytoplasm. L-aspartate oxidase (EC 1.4.3.16), encoded by ERR2221158.contigs.RAST.CDS.4370.
- ATP + NAD+ -> ADP + H+ + NADP+ in the cytoplasm. NAD Kinase (EC 2.7.1.23), encoded by ERR2221158.contigs.RAST.CDS.3915.
- dTTP + NAD+ -> dTDP + H+ + NADP+ in the cytoplasm. NAD kinase (dTTP) (EC 2.7.1.23), encoded by ERR2221158.contigs.RAST.CDS.3915.
- ATP + H+ + NMN -> NAD+ + Diphosphate in the cytoplasm. nicotinamide-nucleotide adenylyltransferase (EC 2.7.7.1, 2.7.7.18), encoded by ERR2221158.contigs.RAST.CDS.633.
- phosphate + N-Ribosylnicotinamide <-> H+ + Nicotinamide + alpha-D-Ribose 1-phosphate in the cytoplasm. Purine-Nucleoside Phosphorylase (EC 2.4.2.-, 2.4.2.1), encoded by ERR2221158.contigs.RAST.CDS.1980 or ERR2221158.contigs.RAST.CDS.3748.
- H2O + Nicotinamide -> Nicotinate + Ammonium in the cytoplasm. nicotinamidase (EC 3.5.1.19), encoded by ERR2221158.contigs.RAST.CDS.3955.

Genes: ERR2221158.contigs.RAST.CDS.4370, ERR2221158.contigs.RAST.CDS.3915, ERR2221158.contigs.RAST.CDS.2498, ERR2221158.contigs.RAST.CDS.1229, ERR2221158.contigs.RAST.CDS.633, ERR2221158.contigs.RAST.CDS.3955, ERR2221158.contigs.RAST.CDS.2992, ERR2221158.contigs.RAST.CDS.853, ERR2221158.contigs.RAST.CDS.4371, ERR2221158.contigs.RAST.CDS.1980, ERR2221158.contigs.RAST.CDS.3748, ERR2221158.contigs.RAST.CDS.4575, ERR2221158.contigs.RAST.CDS.4369